Generic genome-scale metabolic model of Homo sapiens (QuantitativeBiology/ai-hackathon-humangem): Beta oxidation of even-chain fatty acids (mitochondrial)
Organism: Homo sapiens
57 reactions and 15 genes.

reaction | equation | compartment | EC | gene rule | PMID
medium-chain acyl-CoA dehydrogenase (docosanoyl-CoA) | docosanoyl-CoA + FAD -> (2E)-docosenoyl-CoA + FADH2 | mitochondria | 1.3.8.7, 1.3.8.8, 1.3.8.9, 1.3.99.- | ACADVL or ACADL or ACAD9 or ACAD11 | 21237683
hydroxyacyl-CoA dehydrogenase trifunctional multienzyme complex ((2E)-docosenoyl-CoA) | (2E)-docosenoyl-CoA + H2O -> 3-hydroxydocosanoyl-CoA | mitochondria | 4.2.1.17 | HADHA | -
3-hydroxyacyl-CoA dehydrogenase (3-hydroxydocosanoyl-CoA) | 3-hydroxydocosanoyl-CoA + NAD+ -> 3-oxodocosanoyl-CoA + H+ + NADH | mitochondria | 1.1.1.35, 1.1.1.211 | HSD17B10 and HADHA and HADH | -
acetyl-CoA C-acyltransferase (3-oxodocosanoyl-CoA) | 3-oxodocosanoyl-CoA + CoA -> acetyl-CoA + eicosanoyl-CoA | mitochondria | 2.3.1.16, 1.1.1.211 | HADHA and HADHB and ACAA2 | -
medium-chain acyl-CoA dehydrogenase (eicosanoyl-CoA) | eicosanoyl-CoA + FAD -> (2E)-eicosenoyl-CoA + FADH2 | mitochondria | 1.3.8.7, 1.3.8.8, 1.3.8.9, 1.3.99.- | ACADVL or ACADL or ACAD9 or ACAD11 | 21237683
hydroxyacyl-CoA dehydrogenase trifunctional multienzyme complex ((2E)-eicosenoyl-CoA) | (2E)-eicosenoyl-CoA + H2O -> 3-hydroxyeicosanoyl-CoA | mitochondria | 4.2.1.17 | HADHA | -
3-hydroxyacyl-CoA dehydrogenase (3-hydroxyeicosanoyl-CoA) | 3-hydroxyeicosanoyl-CoA + NAD+ -> 3-oxoeicosanoyl-CoA + H+ + NADH | mitochondria | 1.1.1.35, 1.1.1.211 | HSD17B10 and HADHA and HADH | -
acetyl-CoA C-acyltransferase (3-oxoeicosanoyl-CoA) | 3-oxoeicosanoyl-CoA + CoA -> acetyl-CoA + stearoyl-CoA | mitochondria | 2.3.1.16, 1.1.1.211 | HADHA and HADHB and ACAA2 | -
medium-chain acyl-CoA dehydrogenase (stearoyl-CoA) | FAD + stearoyl-CoA -> (2E)-octadecenoyl-CoA + FADH2 | mitochondria | 1.3.8.7, 1.3.8.8, 1.3.8.9, 1.3.99.- | ACADVL or ACADL or ACADM or ACAD9 | 20490924
hydroxyacyl-CoA dehydrogenase trifunctional multienzyme complex ((2E)-octadecenoyl-CoA) | (2E)-octadecenoyl-CoA + H2O -> 3-hydroxyoctadecanoyl-CoA | mitochondria | 4.2.1.17 | HADHA | 20490924
3-hydroxyacyl-CoA dehydrogenase (3-hydroxyoctadecanoyl-CoA) | 3-hydroxyoctadecanoyl-CoA + NAD+ -> 3-oxooctadecanoyl-CoA + H+ + NADH | mitochondria | 1.1.1.35, 1.1.1.211 | HSD17B10 and HADHA and HADH | 20490924
acetyl-CoA C-acyltransferase (3-oxooctadecanoyl-CoA) | 3-oxooctadecanoyl-CoA + CoA -> acetyl-CoA + palmitoyl-CoA | mitochondria | 2.3.1.16, 1.1.1.211 | HADHA and HADHB and ACAA2 | 20490924
palmitoyl-CoA:electron-transfer flavoprotein 2,3-oxidoreductase | FAD + palmitoyl-CoA -> (2E)-hexadecenoyl-CoA + FADH2 | mitochondria | 1.3.8.7, 1.3.8.8, 1.3.8.9, 1.3.99.- | ACADVL or ACADL or ACADM or ACAD9 | 13295225, 1540149, 17603022, 1774065, 3597357, 6240978, 7876265
(S)-3-Hydroxyhexadecanoyl-CoA hydro-lyase | (2E)-hexadecenoyl-CoA + H2O -> (S)-3-hydroxyhexadecanoyl-CoA | mitochondria | 4.2.1.17 | HADHA | 8012501, 8188243, 1550553
(S)-3-Hydroxyhexadecanoyl-CoA:NAD+ oxidoreductase | (S)-3-hydroxyhexadecanoyl-CoA + NAD+ -> 3-oxopalmitoyl-CoA + H+ + NADH | mitochondria | 1.1.1.35, 1.1.1.211 | HSD17B10 and HADHA and HADH | 10231530, 10329704, 1550553, 1651711, 7150615, 8188243, 8687463, 9553139
myristoyl-CoA:acetylCoA C-myristoyltransferase | 3-oxopalmitoyl-CoA + CoA -> acetyl-CoA + myristoyl-CoA | mitochondria | 2.3.1.16, 1.1.1.211 | HADHA and HADHB and ACAA2 | 10706581, 1121274, 1679347, 3194209, 6378901, 8241273
tetradecanoyl-CoA:electron-transfer flavoprotein 2,3-oxidoreductase | FAD + myristoyl-CoA -> (2E)-tetradecenoyl-CoA + FADH2 | mitochondria | 1.3.8.7, 1.3.8.8, 1.3.8.9, 1.3.99.-, 1.3.3.6 | ACADVL or ACOX3 or ACADL or ACADM or ACOX1 or ACAD9 | 13295225, 1540149, 17603022, 1774065, 3597357, 6240978, 7876265
(S)-3-Hydroxytetradecanoyl-CoA hydro-lyase | (2E)-tetradecenoyl-CoA + H2O -> (S)-3-hydroxytetradecanoyl-CoA | mitochondria | 4.2.1.17 | HADHA | 8012501, 8188243, 1550553
(S)-3-Hydroxytetradecanoyl-CoA:NAD+ oxidoreductase | (S)-3-hydroxytetradecanoyl-CoA + NAD+ -> 3-oxotetradecanoyl-CoA + H+ + NADH | mitochondria | 1.1.1.35, 1.1.1.211 | HSD17B10 and HADHA and HADH | 10231530, 10329704, 1550553, 1651711, 7150615, 8188243, 8687463, 9553139, 1550553
Lauroyl-CoA:acetyl-CoA C-acyltransferase | 3-oxotetradecanoyl-CoA + CoA -> acetyl-CoA + lauroyl-CoA | mitochondria | 2.3.1.16, 1.1.1.211 | HADHA and HADHB and ACAA2 | 1121274, 1679347, 3194209, 6378901, 8241273, 1550553
lauroyl-CoA:electron-transfer flavoprotein 2,3-oxidoreductase | FAD + lauroyl-CoA -> (2E)-dodecenoyl-CoA + FADH2 | mitochondria | 1.3.8.7, 1.3.8.8, 1.3.8.9, 1.3.99.-, 1.3.3.6 | ACADVL or ACADL or ACADM or ACAD9 | 13295225, 1540149, 17603022, 1774065, 3597357, 6240978, 7876265
(S)-3-Hydroxydodecanoyl-CoA hydro-lyase | (2E)-dodecenoyl-CoA + H2O -> (S)-3-hydroxydodecanoyl-CoA | mitochondria | 1.3.3.6, 4.2.1.17 | HADHA or ECHS1 | 17603022, 1774065, 3597357, 6240978, 7876265, 8012501, 8188243, 13295248
(S)-3-hydroxydodecanoyl-CoA:NAD+ oxidoreductase | (S)-3-hydroxydodecanoyl-CoA + NAD+ -> 3-oxododecanoyl-CoA + H+ + NADH | mitochondria | 1.1.1.35, 1.1.1.211 | HSD17B10 and HADHA and HADH | 10231530, 10329704, 1550553, 1651711, 7150615, 8188243, 8687463, 9553139, 8687463
Decanoyl-CoA:acetyl-CoA C-acyltransferase | 3-oxododecanoyl-CoA + CoA -> acetyl-CoA + decanoyl-CoA | mitochondria | 2.3.1.16, 1.1.1.211 | HADHA and HADHB and ACAA2 | 1121274, 1679347, 3194209, 6378901, 8241273, 1550553
decanoyl-CoA:electron-transfer flavoprotein 2,3-oxidoreductase | decanoyl-CoA + FAD -> (2E)-decenoyl-CoA + FADH2 | mitochondria | 1.3.8.7, 1.3.99.-, 1.3.3.6 | ACOX3 or ACOX1 or ACADM or ACAD9 | 13295225, 3597357, 17603022, 1774065, 6240978, 7876265
(S)-Hydroxydecanoyl-CoA hydro-lyase | (2E)-decenoyl-CoA + H2O -> (S)-hydroxydecanoyl-CoA | mitochondria | 4.2.1.17 | HADHA or ECHS1 | 8012501, 8188243, 13295248
(S)-hydroxydecanoyl-CoA:NAD+ oxidoreductase | (S)-hydroxydecanoyl-CoA + NAD+ -> 3-oxodecanoyl-CoA + H+ + NADH | mitochondria | 1.1.1.35, 1.1.1.211 | HSD17B10 and HADHA and HADH | 10231530, 10329704, 1550553, 1651711, 7150615, 8188243, 8687463, 9553139, 8687463
Octanoyl-CoA:acetyl-CoA C-acyltransferase | 3-oxodecanoyl-CoA + CoA -> acetyl-CoA + octanoyl-CoA | mitochondria | 2.3.1.16, 1.1.1.211 | HADHA and HADHB and ACAA2 | 1121274, 1679347, 3194209, 6378901, 8241273, 1550553
octanoyl-CoA:electron-transfer flavoprotein 2-oxidoreductase | FAD + octanoyl-CoA -> (2E)-octenoyl-CoA + FADH2 | mitochondria | 1.3.8.7, 1.3.99.-, 1.3.3.6 | ACOX3 or ACOX1 or ACADM or ACAD9 | 17603022, 1774065, 13295225, 3597357, 6240978, 7876265
(S)-Hydroxyoctanoyl-CoA hydro-lyase | (2E)-octenoyl-CoA + H2O -> (S)-hydroxyoctanoyl-CoA | mitochondria | 4.2.1.17 | HADHA or ECHS1 | 8012501, 8188243, 13295248
(S)-hydroxyoctanoyl-CoA:NAD+ oxidoreductase | (S)-hydroxyoctanoyl-CoA + NAD+ -> 3-oxooctanoyl-CoA + H+ + NADH | mitochondria | 1.1.1.35, 1.1.1.211 | HSD17B10 and HADHA and HADH | 10231530, 10329704, 1550553, 1651711, 7150615, 8188243, 8687463, 9553139, 8687463
Hexanoyl-CoA:acetyl-CoA C-acyltransferase | 3-oxooctanoyl-CoA + CoA -> acetyl-CoA + hexanoyl-CoA | mitochondria | 2.3.1.16, 1.1.1.211 | HADHA and HADHB and ACAA2 | 1121274, 1679347, 3194209, 6378901, 8241273, 1550553
hexanoyl-CoA:electron-transfer flavoprotein 2,3-oxidoreductase | FAD + hexanoyl-CoA -> (2E)-hexenoyl-CoA + FADH2 | mitochondria | 1.3.8.5, 1.3.3.6 | ACOX3 or ACOX1 or ACADSB | 13295225, 3597357, 17603022, 1774065, 6240978, 7876265
(S)-Hydroxyhexanoyl-CoA hydro-lyase | (2E)-hexenoyl-CoA + H2O -> (S)-hydroxyhexanoyl-CoA | mitochondria | 4.2.1.17 | HADHA or ECHS1 | 8012501, 8188243, 13295248
(S)-hydroxyhexanoyl-CoA:NAD+ oxidoreductase | (S)-hydroxyhexanoyl-CoA + NAD+ -> 3-oxohexanoyl-CoA + H+ + NADH | mitochondria | 1.1.1.35, 1.1.1.211 | HSD17B10 and HADHA and HADH | 10231530, 10329704, 1550553, 1651711, 7150615, 8188243, 8687463, 9553139, 8687463
butanoyl-CoA:acetyl-CoA C-butanoyltransferase | 3-oxohexanoyl-CoA + CoA -> acetyl-CoA + butyryl-CoA | mitochondria | 2.3.1.16, 1.1.1.211 | HADHA and HADHB and ACAA2 | 10806397, 1121274, 1679347, 1735445, 1979337, 2048733, 3194209, 6378901, 8241273, 1550553
enoyl-CoA hydratase ((9E)-tetradecenoyl-CoA) | (9E)-tetradecenoyl-CoA + 6 CoA + 5 FAD + 6 H2O + 6 NAD+ -> 7 acetyl-CoA + 5 FADH2 + 6 H+ + 6 NADH | mitochondria | 4.2.1.17, 1.1.1.35, 1.1.1.211, 1.3.8.7, 1.3.8.8, 1.3.8.9, 2.3.1.16 | ACAA1 or HSD17B10 or ACADVL or HADHA or ACADL or ACADM or ECHS1 or HADHB or HADH or ACAA2 or ACAD9 | -
enoyl-CoA hydratase ((13Z)-octadecenoyl-CoA) | (13Z)-octadecenoyl-CoA + 8 CoA + 7 FAD + 8 H2O + 8 NAD+ -> 9 acetyl-CoA + 7 FADH2 + 8 H+ + 8 NADH | mitochondria | 4.2.1.17, 1.1.1.35, 1.1.1.211, 1.3.8.7, 1.3.8.8, 1.3.8.9, 2.3.1.16 | ACAA1 or HSD17B10 or ACADVL or HADHA or ACADL or ACADM or ECHS1 or HADHB or HADH or ACAA2 or ACAD9 | -
enoyl-CoA hydratase ((9E)-octadecenoyl-CoA) | (9E)-octadecenoyl-CoA + 8 CoA + 7 FAD + 8 H2O + 8 NAD+ -> 9 acetyl-CoA + 7 FADH2 + 8 H+ + 8 NADH | mitochondria | 4.2.1.17, 1.1.1.35, 1.1.1.211, 1.3.8.7, 1.3.8.8, 1.3.8.9, 2.3.1.16 | ACAA1 or HSD17B10 or ACADVL or HADHA or ACADL or ACADM or ECHS1 or HADHB or HADH or ACAA2 or ACAD9 | -
enoyl-CoA hydratase ((7Z)-octadecenoyl-CoA) | (7Z)-octadecenoyl-CoA + 8 CoA + 7 FAD + 8 H2O + 8 NAD+ -> 9 acetyl-CoA + 7 FADH2 + 8 H+ + 8 NADH | mitochondria | 4.2.1.17, 1.1.1.35, 1.1.1.211, 1.3.8.7, 1.3.8.8, 1.3.8.9, 2.3.1.16 | ACAA1 or HSD17B10 or ACADVL or HADHA or ACADL or ACADM or ECHS1 or HADHB or HADH or ACAA2 or ACAD9 | -
enoyl-CoA hydratase ((6Z,9Z)-octadecadienoyl-CoA) | (6Z,9Z)-octadecadienoyl-CoA + 8 CoA + 6 FAD + 8 H2O + 8 NAD+ -> 9 acetyl-CoA + 6 FADH2 + 8 H+ + 8 NADH | mitochondria | 4.2.1.17, 1.1.1.35, 1.1.1.211, 1.3.8.7, 1.3.8.8, 1.3.8.9, 2.3.1.16 | ACAA1 or HSD17B10 or ACADVL or HADHA or ACADL or ACADM or ECHS1 or HADHB or HADH or ACAA2 or ACAD9 | -
enoyl-CoA hydratase (9-eicosenoyl-CoA) | 9-eicosenoyl-CoA + 9 CoA + 8 FAD + 9 H2O + 9 NAD+ -> 10 acetyl-CoA + 8 FADH2 + 9 H+ + 9 NADH | mitochondria | 4.2.1.17, 1.1.1.35, 1.1.1.211, 1.3.8.7, 1.3.8.8, 1.3.8.9, 2.3.1.16 | ACAA1 or HSD17B10 or ACADVL or HADHA or ACADL or ACADM or ECHS1 or HADHB or HADH or ACAA2 or ACAD9 | -
enoyl-CoA hydratase ((8Z,11Z)-eicosadienoyl-CoA) | (8Z,11Z)-eicosadienoyl-CoA + 9 CoA + 7 FAD + 9 H2O + 9 NAD+ -> 10 acetyl-CoA + 7 FADH2 + 9 H+ + 9 NADH | mitochondria | 4.2.1.17, 1.1.1.35, 1.1.1.211, 1.3.8.7, 1.3.8.8, 1.3.8.9, 2.3.1.16 | ACAA1 or HSD17B10 or ACADVL or HADHA or ACADL or ACADM or ECHS1 or HADHB or HADH or ACAA2 or ACAD9 | -
enoyl-CoA hydratase ((5Z,8Z,11Z)-eicosatrienoyl-CoA) | (5Z,8Z,11Z)-eicosatrienoyl-CoA + 9 CoA + 6 FAD + 9 H2O + 9 NAD+ -> 10 acetyl-CoA + 6 FADH2 + 9 H+ + 9 NADH | mitochondria | 4.2.1.17, 1.1.1.35, 1.1.1.211, 1.3.8.7, 1.3.8.8, 1.3.8.9, 2.3.1.16 | ACAA1 or HSD17B10 or ACADVL or HADHA or ACADL or ACADM or ECHS1 or HADHB or HADH or ACAA2 or ACAD9 | -
enoyl-CoA hydratase ((11Z)-docosenoyl-CoA) | (11Z)-docosenoyl-CoA + 10 CoA + 9 FAD + 10 H2O + 10 NAD+ -> 11 acetyl-CoA + 9 FADH2 + 10 H+ + 10 NADH | mitochondria | 4.2.1.17, 1.1.1.35, 1.1.1.211, 1.3.8.7, 1.3.8.8, 1.3.8.9, 2.3.1.16 | ACAA1 or HSD17B10 or ACADVL or HADHA or ACADL or ACADM or ECHS1 or HADHB or HADH or ACAA2 or ACAD9 | -
enoyl-CoA hydratase ((7Z,10Z,13Z,16Z)-docosatetraenoyl-CoA) | (7Z,10Z,13Z,16Z)-docosatetraenoyl-CoA + 10 CoA + 6 FAD + 10 H2O + 10 NAD+ -> 11 acetyl-CoA + 6 FADH2 + 10 H+ + 10 NADH | mitochondria | 4.2.1.17, 1.1.1.35, 1.1.1.211, 1.3.8.7, 1.3.8.8, 1.3.8.9, 2.3.1.16 | ACAA1 or HSD17B10 or ACADVL or HADHA or ACADL or ACADM or ECHS1 or HADHB or HADH or ACAA2 or ACAD9 | -
enoyl-CoA hydratase ((11Z,14Z)-eicosadienoyl-CoA) | (11Z,14Z)-eicosadienoyl-CoA + 9 CoA + 7 FAD + 9 H2O + 9 NAD+ -> 10 acetyl-CoA + 7 FADH2 + 9 H+ + 9 NADH | mitochondria | 4.2.1.17, 1.1.1.35, 1.1.1.211, 1.3.8.7, 1.3.8.8, 1.3.8.9, 2.3.1.16 | ACAA1 or HSD17B10 or ACADVL or HADHA or ACADL or ACADM or ECHS1 or HADHB or HADH or ACAA2 or ACAD9 | -
enoyl-CoA hydratase ((13Z,16Z)-docosadienoyl-CoA) | (13Z,16Z)-docosadienoyl-CoA + 10 CoA + 8 FAD + 10 H2O + 10 NAD+ -> 11 acetyl-CoA + 8 FADH2 + 10 H+ + 10 NADH | mitochondria | 4.2.1.17, 1.1.1.35, 1.1.1.211, 1.3.8.7, 1.3.8.8, 1.3.8.9, 2.3.1.16 | ACAA1 or HSD17B10 or ACADVL or HADHA or ACADL or ACADM or ECHS1 or HADHB or HADH or ACAA2 or ACAD9 | -
enoyl-CoA hydratase (10,13,16-docosatrienoyl-CoA) | 10,13,16-docosatrienoyl-CoA + 10 CoA + 7 FAD + 10 H2O + 10 NAD+ -> 11 acetyl-CoA + 7 FADH2 + 10 H+ + 10 NADH | mitochondria | 4.2.1.17, 1.1.1.35, 1.1.1.211, 1.3.8.7, 1.3.8.8, 1.3.8.9, 2.3.1.16 | ACAA1 or HSD17B10 or ACADVL or HADHA or ACADL or ACADM or ECHS1 or HADHB or HADH or ACAA2 or ACAD9 | -
enoyl-CoA hydratase ((8Z,11Z,14Z,17Z)-eicosatetraenoyl-CoA) | (8Z,11Z,14Z,17Z)-eicosatetraenoyl-CoA + 9 CoA + 5 FAD + 9 H2O + 9 NAD+ -> 10 acetyl-CoA + 5 FADH2 + 9 H+ + 9 NADH | mitochondria | 4.2.1.17, 1.1.1.35, 1.1.1.211, 1.3.8.7, 1.3.8.8, 1.3.8.9, 2.3.1.16 | ACAA1 or HSD17B10 or ACADVL or HADHA or ACADL or ACADM or ECHS1 or HADHB or HADH or ACAA2 or ACAD9 | -
enoyl-CoA hydratase ((5Z,8Z,11Z,14Z,17Z)-eicosapentaenoyl-CoA) | (5Z,8Z,11Z,14Z,17Z)-eicosapentaenoyl-CoA + 9 CoA + 4 FAD + 9 H2O + 9 NAD+ -> 10 acetyl-CoA + 4 FADH2 + 9 H+ + 9 NADH | mitochondria | 4.2.1.17, 1.1.1.35, 1.1.1.211, 1.3.8.7, 1.3.8.8, 1.3.8.9, 2.3.1.16 | ACAA1 or HSD17B10 or ACADVL or HADHA or ACADL or ACADM or ECHS1 or HADHB or HADH or ACAA2 or ACAD9 | -
enoyl-CoA hydratase ((7Z,10Z,13Z,16Z,19Z)-docosapentaenoyl-CoA) | (7Z,10Z,13Z,16Z,19Z)-docosapentaenoyl-CoA + 10 CoA + 5 FAD + 10 H2O + 10 NAD+ -> 11 acetyl-CoA + 5 FADH2 + 10 H+ + 10 NADH | mitochondria | 4.2.1.17, 1.1.1.35, 1.1.1.211, 1.3.8.7, 1.3.8.8, 1.3.8.9, 2.3.1.16 | ACAA1 or HSD17B10 or ACADVL or HADHA or ACADL or ACADM or ECHS1 or HADHB or HADH or ACAA2 or ACAD9 | -
enoyl-CoA hydratase ((4Z,7Z,10Z,13Z,16Z,19Z)-docosahexaenoyl-CoA) | (4Z,7Z,10Z,13Z,16Z,19Z)-docosahexaenoyl-CoA + 10 CoA + 4 FAD + 10 H2O + 10 NAD+ -> 11 acetyl-CoA + 4 FADH2 + 10 H+ + 10 NADH | mitochondria | 4.2.1.17, 1.1.1.35, 1.1.1.211, 1.3.8.7, 1.3.8.8, 1.3.8.9, 2.3.1.16 | ACAA1 or HSD17B10 or ACADVL or HADHA or ACADL or ACADM or ECHS1 or HADHB or HADH or ACAA2 or ACAD9 | -
enoyl-CoA hydratase ((11Z,14Z,17Z)-eicosatrienoyl-CoA) | (11Z,14Z,17Z)-eicosatrienoyl-CoA + 9 CoA + 6 FAD + 9 H2O + 9 NAD+ -> 10 acetyl-CoA + 6 FADH2 + 9 H+ + 9 NADH | mitochondria | 4.2.1.17, 1.1.1.35, 1.1.1.211, 1.3.8.7, 1.3.8.8, 1.3.8.9, 2.3.1.16 | ACAA1 or HSD17B10 or ACADVL or HADHA or ACADL or ACADM or ECHS1 or HADHB or HADH or ACAA2 or ACAD9 | -
enoyl-CoA hydratase (13,16,19-docosatrienoyl-CoA) | 13,16,19-docosatrienoyl-CoA + 10 CoA + 7 FAD + 10 H2O + 10 NAD+ -> 11 acetyl-CoA + 7 FADH2 + 10 H+ + 10 NADH | mitochondria | 4.2.1.17, 1.1.1.35, 1.1.1.211, 1.3.8.7, 1.3.8.8, 1.3.8.9, 2.3.1.16 | ACAA1 or HSD17B10 or ACADVL or HADHA or ACADL or ACADM or ECHS1 or HADHB or HADH or ACAA2 or ACAD9 | -
enoyl-CoA hydratase (10,13,16,19-docosatetraenoyl-CoA) | 10,13,16,19-docosatetraenoyl-CoA + 10 CoA + 6 FAD + 10 H2O + 10 NAD+ -> 11 acetyl-CoA + 6 FADH2 + 10 H+ + 10 NADH | mitochondria | 4.2.1.17, 1.1.1.35, 1.1.1.211, 1.3.8.7, 1.3.8.8, 1.3.8.9, 2.3.1.16 | ACAA1 or HSD17B10 or ACADVL or HADHA or ACADL or ACADM or ECHS1 or HADHB or HADH or ACAA2 or ACAD9 | -
enoyl-CoA hydratase ((6Z,9Z,12Z,15Z)-octadecatetraenoyl-CoA) | (6Z,9Z,12Z,15Z)-octadecatetraenoyl-CoA + 8 CoA + 4 FAD + 8 H2O + 8 NAD+ -> 9 acetyl-CoA + 4 FADH2 + 8 H+ + 8 NADH | mitochondria | 4.2.1.17, 1.1.1.35, 1.1.1.211, 1.3.8.7, 1.3.8.8, 1.3.8.9, 2.3.1.16 | ACAA1 or HSD17B10 or ACADVL or HADHA or ACADL or ACADM or ECHS1 or HADHB or HADH or ACAA2 or ACAD9 | -